Energy Production and Conversion in an organism or community that the file does not name
Subsystem of SRR9206303.asm1 (Gibbons-Lab/2021_microbiome_course_data), a genome-scale metabolic model of an organism or community that the file does not name. It holds 4 reactions and 3 genes.
The model file names no subsystems; reactions are grouped by the subsystem or pathway that their identifiers have in BiGG, VMH, KEGG or MetaCyc, so a group may be only a fragment of its pathway.

1. Acetyl-CoA synthetase
   Acetate + ATP + Coenzyme A -> Acetyl-CoA + AMP + Diphosphate  (cytosol)
   Genes: k141_79_36

2. Phosphofructokinase (s7p)
   ATP + Sedoheptulose 7-phosphate -> ADP + Sedoheptulose 1,7-bisphosphate + H+  (cytosol)
   Genes: k141_35_118

3. D-ribulokinase (reversible)
   ATP + D-Ribulose -> ADP + D-Ribulose 5-phosphate + H+  (cytosol)

4. Succinate dehydrogenase dehydrogenase (menaquinone 8 as acceptor)
   Flavin adenine dinucleotide oxidized + 2 H+ + Menaquinone 7 + Succinate -> Flavin adenine dinucleotide reduced + Fumarate + Menaquinol 7  (cytosol)
   Genes: k141_35_105